Generic genome-scale metabolic model of Homo sapiens (QuantitativeBiology/ai-hackathon-humangem): Vitamin B6 metabolism
Organism: Homo sapiens
11 reactions and 7 genes.

1. pyridoxal-5'-phosphate phosphohydrolase (MAR04064), EC 3.1.3.74
   H2O + pyridoxal-phosphate => Pi + pyridoxal  (cytosol)
   Genes: SH3BP1 or PHOSPHO2 or KLHL23 or PDXP
   Evidence: PMID 1322411, 14522954

2. ATP:pyridoxal 5'-phosphotransferase (MAR04065), EC 2.7.1.35
   ATP + pyridoxal => ADP + H+ + pyridoxal-phosphate  (cytosol)
   Genes: PDXK
   Evidence: PMID 6088736

3. pyridoxine:oxygen oxidoreductase (deaminating) (MAR04071), EC 1.1.3.12, 1.4.3.5
   H2O2 + pyridoxal <=> O2 + pyridoxine  (cytosol)
   Genes: PNPO
   Evidence: PMID 6088736, 9601034

4. ATP:pyridoxine 5'-phosphotransferase (MAR04066), EC 2.7.1.35
   ATP + pyridoxine => ADP + H+ + pyridoxine-phosphate  (cytosol)
   Genes: PDXK
   Evidence: PMID 6088736

5. pyridoxine 5'-phosphate:oxygen oxidoreductase (MAR04067), EC 1.4.3.5
   O2 + pyridoxine-phosphate => H2O2 + pyridoxal-phosphate  (cytosol)
   Genes: PNPO
   Evidence: PMID 6088736, 9601034

6. pyridoxine-5'-phosphate phosphohydrolase (MAR08725), EC 3.1.3.74
   H2O + pyridoxine-phosphate => Pi + pyridoxine  (cytosol)
   Genes: PHOSPHO2 or PDXP

7. pyridoxal:oxygen 4-oxidoreductase (MAR08102), EC 1.2.3.1
   H2O + O2 + pyridoxal => 4-pyridoxate + H2O2  (cytosol)
   Genes: AOX1

8. ATP:pyridoxal 5'-phosphotransferase (MAR04068), EC 2.7.1.35
   ATP + pyridoxamine => ADP + H+ + pyridoxamine-phosphate  (cytosol)
   Genes: PDXK
   Evidence: PMID 6088736

9. pyridoxamine-5'-phosphate:oxygen oxidoreductase (deaminating) (MAR04069), EC 1.4.3.5
   H2O + O2 + pyridoxamine-phosphate => H+ + H2O2 + NH3 + pyridoxal-phosphate  (cytosol)
   Genes: PNPO
   Evidence: PMID 6088736, 9601034

10. pyridoxamine-5'-phosphate phosphohydrolase (MAR08724), EC 3.1.3.74
   H2O + pyridoxamine-phosphate => Pi + pyridoxamine  (cytosol)
   Genes: PHOSPHO2 or PDXP

11. pyridoxamine:oxygen oxidoreductase (deaminating) (MAR04070), EC 1.4.3.5
   H2O + O2 + pyridoxamine => H+ + H2O2 + NH3 + pyridoxal  (cytosol)
   Genes: PNPO
   Evidence: PMID 6088736, 9601034